One subsystem of I46 (AGStecher/OMM12-Resource), a genome-scale metabolic model of [Clostridium] innocuum: 38 reactions and 5 genes.

1. Butanoate:CoA ligase (AMP-forming), EC 6.2.1.2
   ATP + CoA + Butyrate → PPi + H+ + AMP + Butyryl-CoA  (cytosol)

2. (3R)-3-Hydroxybutanoyl-[acyl-carrier-protein] hydro-lyase, EC 4.2.1.59, 4.2.1.58, 4.2.1.60, 4.2.1.61
   (R)-3-Hydroxybutanoyl-[acyl-carrier protein] → H2O + But-2-enoyl-[acyl-carrier protein]  (cytosol)

3. 3-hydroxyacyl-[acyl-carrier-protein] dehydratase (n-C4:0), EC 4.2.1.59, 4.2.1.58, 4.2.1.60, 4.2.1.61
   (R)-3-Hydroxyacyl-[acyl-carrier protein] ⇌ H2O + But-2-enoyl-[acyl-carrier protein]  (cytosol)

4. (3R)-3-Hydroxybutanoyl-[acyl-carrier-protein] hydro-lyase, EC 2.3.1.86
   D-3-Hydroxyhexanoyl-[acp] ⇌ H2O + (2E)-Hexenoyl-[acp]  (cytosol)
   Genes: QQR25550_1 or QQR25554_1

5. (3R)-3-Hydroxypalmitoyl-[acyl-carrier-protein] hydro-lyase, EC 2.3.1.86
   R-3-hydroxypalmitoyl-acyl-carrierprotein- ⇌ H2O + (2E)-Hexadecenoyl-[acp]  (cytosol)
   Genes: QQR25550_1 or QQR25554_1

6. (3R)-3-Hydroxybutanoyl-[acyl-carrier-protein] hydro-lyase, EC 2.3.1.86
   (R)-3-Hydroxydecanoyl-[acyl-carrier protein] ⇌ H2O + (2E)-Decenoyl-[acp]  (cytosol)
   Genes: QQR25550_1 or QQR25554_1

7. (3R)-3-Hydroxybutanoyl-[acyl-carrier-protein] hydro-lyase, EC 2.3.1.86
   (R)-3-Hydroxyoctanoyl-[acyl-carrier protein] → H2O + (2E)-Octenoyl-[acp]  (cytosol)
   Genes: QQR25550_1 or QQR25554_1

8. (3R)-3-Hydroxypalmitoyl-[acyl-carrier-protein] hydro-lyase, EC 2.3.1.86
   HMA ⇌ H2O + (2E)-Tetradecenoyl-[acp]  (cytosol)
   Genes: QQR25550_1 or QQR25554_1

9. Octanoyl-[acyl-carrier protein]:malonyl-[acyl-carrier-protein] C-acyltransferase (decarboxylating), EC 2.3.1.179, 2.3.1.41
   H+ + Octanoyl-ACP + Malonyl-acyl-carrierprotein- → CO2 + 3-oxodecanoyl-acp + ACP  (cytosol)
   Genes: QQR25550_1 or QQR25554_1 or QQR25555_1

10. Tetradecanoyl-[acyl-carrier protein]:malonyl-[acyl-carrier-protein] C-acyltransferase (decarboxylating), EC 2.3.1.179, 2.3.1.41
   H+ + Myristoyl-ACP + Malonyl-acyl-carrierprotein- → CO2 + 3-oxohexadecanoyl-acp + ACP  (cytosol)
   Genes: QQR25550_1 or QQR25554_1 or QQR25555_1

11. dodecanoyl-[acyl-carrier-protein]:malonyl-[acyl-carrier-protein] C-acyltransferase (decarboxylating), EC 2.3.1.179, 2.3.1.41
   H+ + Dodecanoyl-ACP + Malonyl-acyl-carrierprotein- → CO2 + 3-oxotetradecanoyl-acp + ACP  (cytosol)
   Genes: QQR25550_1 or QQR25554_1 or QQR25555_1

12. butyryl-[acyl-carrier protein]:malonyl-[acyl-carrier-protein] C-acyltransferase (decarboxylating), EC 2.3.1.179, 2.3.1.41
   H+ + Butyryl-ACP + Malonyl-acyl-carrierprotein- → CO2 + 3-Oxohexanoyl-[acp] + ACP  (cytosol)
   Genes: QQR25550_1 or QQR25554_1 or QQR25555_1

13. Decanoyl-[acyl-carrier protein]:malonyl-[acyl-carrier-protein] C-acyltransferase (decarboxylating), EC 2.3.1.179, 2.3.1.41
   H+ + Decanoyl-ACP + Malonyl-acyl-carrierprotein- → CO2 + 3-oxododecanoyl-acp + ACP  (cytosol)
   Genes: QQR25550_1 or QQR25554_1 or QQR25555_1

14. hexanoyl-[acyl-carrier protein]:malonyl-[acyl-carrier-protein] C-acyltransferase (decarboxylating), EC 2.3.1.179, 2.3.1.41
   H+ + Hexanoyl-ACP + Malonyl-acyl-carrierprotein- → CO2 + 3-oxooctanoyl-acp + ACP  (cytosol)
   Genes: QQR25550_1 or QQR25554_1 or QQR25555_1

15. Dodecanoyl-[acyl-carrier-protein] hydrolase, EC 3.1.2.21
   H2O + Dodecanoyl-ACP → H+ + ACP + ddca  (cytosol)
   Genes: QQR25467_1 or QQR27351_1

16. (3R)-3-Hydroxypalmitoyl-[acyl-carrier protein] hydro-lyase, EC 4.2.1.59, 4.2.1.58, 4.2.1.60, 4.2.1.61
   R-3-hydroxypalmitoyl-acyl-carrierprotein- ⇌ H2O + 2-Hexadecenoyl-[acyl-carrier protein]  (cytosol)

17. 3-hydroxyacyl-[acyl-carrier-protein] dehydratase (n-C12:1), EC 4.2.1.59, 4.2.1.58, 4.2.1.60, 4.2.1.61
   (R)-3-hydroxy-cis-dodec-5-enoyl-[acyl-carrier protein] → H2O + trans-3-cis-5-dodecenoyl-[acyl-carrier protein]  (cytosol)

18. 3-hydroxyacyl-[acyl-carrier-protein] dehydratase (n-C14:1), EC 4.2.1.59, 4.2.1.58, 4.2.1.60, 4.2.1.61
   (R)-3-hydroxy-cis-myristol-7-eoyl-[acyl-carrier protein] → H2O + trans-3-cis-7-myristoleoyl-[acyl-carrier protein]  (cytosol)

19. 3-hydroxyacyl-[acyl-carrier-protein] dehydratase (n-C16:1), EC 4.2.1.59, 4.2.1.58, 4.2.1.60, 4.2.1.61
   (R)-3-hydroxy-cis-palm-9-eoyl-[acyl-carrier protein] → H2O + trans-3-cis-9-palmitoleoyl-[acyl-carrier protein]  (cytosol)

20. 3-hydroxyacyl-[acyl-carrier-protein] dehydratase (n-C18:0), EC 4.2.1.59, 4.2.1.58, 4.2.1.60, 4.2.1.61
   R-3-Hydroxyoctadecanoyl-acyl-carrierprotein- → H2O + trans-octadec-2-enoyl-[acyl-carrier protein]  (cytosol)

21. 3-hydroxyacyl-[acyl-carrier-protein] dehydratase (n-C18:1), EC 4.2.1.59, 4.2.1.58, 4.2.1.60, 4.2.1.61
   (R)-3-hydroxy-cis-vacc-11-enoyl-[acyl-carrier protein] → H2O + trans-3-cis-11-vacceoyl-[acyl-carrier protein]  (cytosol)

22. 3-oxoacyl-[acyl-carrier-protein] synthase (n-C12:1), EC 2.3.1.179, 2.3.1.41
   H+ + Malonyl-acyl-carrierprotein- + cis-dec-3-enoyl-[acyl-carrier protein] → CO2 + ACP + 3-oxo-cis-dodec-5-enoyl-[acyl-carrier protein]  (cytosol)
   Genes: QQR25555_1

23. 3-oxoacyl-[acyl-carrier-protein] synthase (n-C14:1), EC 2.3.1.179, 2.3.1.41
   H+ + Malonyl-acyl-carrierprotein- + cis-dodec-5-enoyl-[acyl-carrier protein] → CO2 + ACP + 3-oxo-cis-myristol-7-eoyl-[acyl-carrier protein]  (cytosol)
   Genes: QQR25555_1

24. 3-oxoacyl-[acyl-carrier-protein] synthase (n-C16:1), EC 2.3.1.179, 2.3.1.41
   H+ + Malonyl-acyl-carrierprotein- + Tetradecenoyl-ACP → CO2 + ACP + 3-oxo-cis-palm-9-eoyl-[acyl-carrier protein]  (cytosol)
   Genes: QQR25555_1

25. 3-oxoacyl-[acyl-carrier-protein] synthase (n-C18:0), EC 2.3.1.179, 2.3.1.41
   H+ + Malonyl-acyl-carrierprotein- + Palmitoyl-ACP → CO2 + ACP + 3-Oxooctadecanoyl-[acyl-carrier protein]  (cytosol)
   Genes: QQR25555_1

26. 3-oxoacyl-[acyl-carrier-protein] synthase (n-C18:1), EC 2.3.1.179, 2.3.1.41
   H+ + Malonyl-acyl-carrierprotein- + Hexadecenoyl-ACP → CO2 + ACP + 3-oxo-cis-vacc-11-enoyl-[acyl-carrier protein]  (cytosol)
   Genes: QQR25555_1

27. fatty-acyl-ACP hydrolase, EC 3.1.2.14
   H2O + Decanoyl-ACP → H+ + ACP + Decanoate  (cytosol)

28. fatty-acyl-ACP hydrolase, EC 3.1.2.14
   H2O + Myristoyl-ACP → H+ + ACP + Myristic acid  (cytosol)

29. fatty-acyl-ACP hydrolase, EC 3.1.2.14
   H2O + Octanoyl-ACP → H+ + ACP + octanoate  (cytosol)

30. fatty-acyl-ACP hydrolase, EC 3.1.2.14
   H2O + Octadecanoyl-ACP → H+ + ACP + ocdca  (cytosol)

31. b-ketoacyl synthetase (Iso-C14:0), EC 2.3.1.179, 2.3.1.41
   12 H+ + 8 NADPH + 4 Malonyl-acyl-carrierprotein- + Iso-C6:0 ACP → 4 H2O + 4 CO2 + 8 NADP + 4 ACP + Iso-C14:0 ACP  (cytosol)
   Genes: QQR25555_1

32. b-ketoacyl synthetase (Iso-C15:0), EC 2.3.1.179, 2.3.1.41
   12 H+ + 8 NADPH + 4 Malonyl-acyl-carrierprotein- + Iso-C7:0 ACP → 4 H2O + 4 CO2 + 8 NADP + 4 ACP + iso-C15:0 ACP  (cytosol)
   Genes: QQR25555_1

33. b-ketoacyl synthetase (C15:0), EC 2.3.1.179, 2.3.1.41
   15 H+ + 10 NADPH + 5 Malonyl-acyl-carrierprotein- + Fatty Acid (n-C5:0 ACP) → 5 H2O + 5 CO2 + 10 NADP + 5 ACP + pentadecanoyl-ACP (n-C15:0ACP)  (cytosol)
   Genes: QQR25555_1

34. b-ketoacyl synthetase (Iso-C16:0), EC 2.3.1.179, 2.3.1.41
   15 H+ + 10 NADPH + 5 Malonyl-acyl-carrierprotein- + Iso-C6:0 ACP → 5 H2O + 5 CO2 + 10 NADP + 5 ACP + Iso-C16:0 ACP  (cytosol)
   Genes: QQR25555_1

35. b-ketoacyl synthetase (C17:0), EC 2.3.1.179, 2.3.1.41
   18 H+ + 12 NADPH + 6 Malonyl-acyl-carrierprotein- + Fatty Acid (n-C5:0 ACP) → 6 H2O + 6 CO2 + 12 NADP + 6 ACP + heptadecanoyl-ACP (n-C17:0ACP)  (cytosol)
   Genes: QQR25555_1

36. MALONYL-ACPDECARBOX-RXN, EC 2.3.1.179, 2.3.1.41
   H+ + Malonyl-acyl-carrierprotein- → CO2 + Acetyl-ACP  (cytosol)
   Genes: QQR25555_1

37. Acyl-[acyl-carrier-protein]:malonyl-[acyl-carrier-protein] C-acyltransferase (decarboxylating), EC 2.3.1.179, 2.3.1.41
   H+ + Malonyl-acyl-carrierprotein- + Acetyl-ACP → CO2 + Acetoacetyl-ACP + ACP  (cytosol)
   Genes: QQR25550_1 or QQR25554_1 or QQR25555_1

38. RXN-9548, EC 3.1.2.14
   H2O + Stearoyl-[acyl-carrier protein] → H+ + ACP + ocdca  (cytosol)

Genes: QQR25550_1, QQR25554_1, QQR25555_1, QQR25467_1, QQR27351_1

Subsystem: stearate biosynthesis IV